Vitamin B12 metabolism in Escherichia coli KTE155
Subsystem of AGORA2 Escherichia coli KTE155, a genome-scale metabolic model of Escherichia coli KTE155, version 2.01. It holds 21 reactions and 14 genes.

reaction | equation | compartment | EC | gene rule | PMID
adenosylcobinamide amidohydrolase | adenosyl-cobyric acid + 1-Aminopropan-2-ol ⇌ Adenosyl cobinamide + H2O | cytosol | 3.5.1.90 | WP_001300506.1 | -
Adenosyl cobinamide kinase | Adenosyl cobinamide + ATP → Adenosyl cobinamide phosphate + ADP + H+ | cytosol | 2.7.1.156 | A319_RS10095 or (A319_RS19020 or WP_000951856.1) | -
Adenosyl cobinamide phosphate guanyltransferase | Adenosyl cobinamide phosphate + GTP + H+ → Adenosine-GDP-cobinamide + Diphosphate | cytosol | 2.7.1.156 | 1182729.3.2357_35.peg | -
Adenosylcobalamin 5-phosphate synthase | Adenosine-GDP-cobinamide + N1-(alpha-D-ribosyl)-5,6-dimethylbenzimidazole → Adenosylcobalamin + GMP + H+ | cytosol | 3.1.3.73 | 1182729.3.2356_37.peg | -
cob(I)alamin adenosyltransferase | ATP + Cob(I)alamin + H+ ⇌ Adenosylcobalamin + triphosphate(5-) | cytosol | 2.5.1.17 | - | -
Cobinamide adenyltransferase | ATP + Cobinamide + H+ ⇌ Adenosyl cobinamide + triphosphate(5-) | cytosol | 2.5.1.17 | A319_RS15360 | -
Adenosyl cobinamide kinase (GTP) | Adenosyl cobinamide + GTP → Adenosyl cobinamide phosphate + GDP + H+ | cytosol | 2.7.1.156 | A319_RS10095 or (A319_RS19020 or WP_000951856.1) | -
adenosylcobinamide-phosphate synthase | adenosyl-cobyric acid + 1-Aminopropan-2-ol + ATP → Adenosyl cobinamide + ADP + H+ + phosphate | cytosol | 6.3.1.10 | 1182729.3.1116.peg | -
adenosylcobinamide-phosphate synthase | adenosyl-cobyric acid + D-1-Aminopropan-2-ol O-phosphate + ATP → Adenosyl cobinamide phosphate + ADP + H+ + phosphate | cytosol | 6.3.1.10 | 1182729.3.1116.peg | -
precorrin-4 C11-methyltransferase | S-Adenosyl-L-methionine + cobalt-precorrin 4 → S-Adenosyl-L-homocysteine + cobalt-precorrin 5 + H+ | cytosol | 2.1.1.133 | - | -
S adenosyl L methionine precorrin 1 C methyltransferase | S-Adenosyl-L-methionine + Precorrin 1 ⇌ S-Adenosyl-L-homocysteine + dihydrosirohydrochlorin | cytosol | - | A319_RS03190 | -
S adenosyl L methionine uroporphyrinogen III C methyltransferase | S-Adenosyl-L-methionine + Uroporphyrinogen III ⇌ S-Adenosyl-L-homocysteine + H+ + Precorrin 1 | cytosol | - | A319_RS03190 | -
sirohydrochlorin dehydrogenase (NAD) | dihydrosirohydrochlorin + NAD+ → H+ + NADH + sirohydrochlorin | cytosol | 1.3.1.76, 2.1.1.107 | 1182729.3.3812_1.peg or 1182729.3.3812_1.peg | -
sirohydrochlorin ferrochelatase | Fe2+ + sirohydrochlorin → 3 H+ + Siroheme | cytosol | 2.1.1.107, 1.3.1.76, 4.99.1.4 | A319_RS03190 | -
precorrin-5 C1-methyltransferase | S-Adenosyl-L-methionine + cobalt-precorrin 5 + H2O → Acetaldehyde + S-Adenosyl-L-homocysteine + cobalt-precorrin 6 + H+ | cytosol | 2.1.1.- | - | -
Oxygen Independent coproporphyrinogen-III oxidase | 2 S-Adenosyl-L-methionine + Coproporphyrinogen III → 2 CO2 + 2 5-Deoxyadenosine + 2 L-methionine + Protoporphyrinogen IX | cytosol | 1.3.99.22 | A319_RS00710 | -
protoporphyrinogen oxidase (anaerobic) | 3 Fumarate + Protoporphyrinogen IX → Protoporphyrin + 3 Succinate | cytosol | 1.3.3.4 | A319_RS00770 | -
cob(II)yrinic acid a,c-diamide reductase | 2 Cob(II)yrinate a,c diamide + NADH → 2 Cob(I)yrinate a,c diamide + H+ + NAD+ | cytosol | 1.16.8.1 | - | -
cob(I)yrinic acid a,c-diamide adenosyltransferase | ATP + Cob(I)yrinate a,c diamide + H+ → Adenosyl cobyrinate diamide + triphosphate(5-) | cytosol | 2.5.1.17 | 1182729.3.1264_31.peg | -
L threonine kinase | ATP + L-threonine → ADP + H+ + L-Threonine O-3-phosphate | cytosol | 2.7.1.177 | - | -
alpha-ribazole 5-phosphate phosphatase | N1-(5-Phospho-alpha-D-ribosyl)-5,6-dimethylbenzimidazole + H2O → phosphate + N1-(alpha-D-ribosyl)-5,6-dimethylbenzimidazole | cytosol | 3.1.3.- | A319_RS14040 | -